One subsystem of 242231.10 (emmamglass/PATHGENN), a genome-scale metabolic model of Neisseria gonorrhoeae FA 1090: 5 reactions and 16 genes.
The model file names no subsystems; reactions are grouped by the subsystem or pathway that their identifiers have in BiGG, VMH, KEGG or MetaCyc, so a group may be only a fragment of its pathway.
Identifiers like sen:SACE_1473 are KEGG genes, often of other species, which seem to stand in for this genome's matching genes.

1. ATP:selenate adenylyltransferase, EC 2.7.7.4
   Selenate + ATP <-> Adenylylselenate + PPi  (cytosol)
   Genes: sen:SACE_1473 or brk:CWS35_01960 or rpa:RPA0753 or taz:TREAZ_1731 or pmob:HG718_01310 or mee:DA075_27050 or ngo:NGO0806 or sno:Snov_3279 or maqu:Maq22A_c18930

2. Hydrogen selenide:NADP+ oxidoreductase, EC 1.8.1.-, 1.8.1.9
   Selenite + 3 NADPH + 4 H+ <-> Selenide + 3 H2O + 3 NADP  (cytosol)
   Genes: myv:G155_13275 or git:C6V83_10585 or sali:L593_11230 or ipo:Ilyop_2474 or ngo:NGO0580

3. methaneselenol:NADP+ oxidoreductase, EC 1.8.1.9
   Methylselenic acid + 2 NADPH + 3 H+ <-> Methaneselenol + 2 H2O + 2 NADP  (cytosol)
   Genes: myv:G155_13275 or git:C6V83_10585 or sali:L593_11230 or ipo:Ilyop_2474 or ngo:NGO0580

4. Selenocystathionine L-homocysteine-lyase (deaminating), EC 4.4.1.8
   Selenocystathionine + H2O <-> NH3 + Pyruvate + Selenohomocysteine  (cytosol)
   Genes: ngo:NGO0386

5. 5-methyltetrahydropteroyltri-L-glutamate:L-selenohomocysteine Se-methyltransferase, EC 2.1.1.13, 2.1.1.14
   Selenohomocysteine + 5-Methyltetrahydropteroyltri-L-glutamate <-> Tetrahydropteroyltri-L-glutamate + Selenomethionine  (cytosol)
   Genes: ngo:NGO0928

Subsystem: Selenocompound metabolism